A KEGG organism pathway
Organism: Mycobacterium tuberculosis Haarlem (Prokaryotes > Bacteria > Actinomycetota > Mycobacterium)
Projected from a reference pathway through KEGG orthologs, so not all of it need apply to this organism.

Reactions
  Succinate + Quinone => Fumarate + Hydroquinone. Quinone + Succinate <=> Hydroquinone + Fumarate (R02164, EC 1.3.5.1). Catalysed by succinate dehydrogenase flavoprotein subunit: TBHG_03255, TBHG_00248; succinate dehydrogenase iron-sulfur subunit: TBHG_03256, TBHG_00247; succinate dehydrogenase cytochrome b subunit: TBHG_03253; succinate dehydrogenase membrane anchor subunit: TBHG_03254; succinate dehydrogenase flavoprotein subunit: TBHG_01531; succinate dehydrogenase iron-sulfur subunit: TBHG_01532; succinate dehydrogenase subunit C: TBHG_01533; succinate dehydrogenase subunit D: TBHG_01534.
  Ubiquinone + NADH + H+ => Ubiquinol + NAD+. Ubiquinone + NADH + H+ + 4 H+ <=> Ubiquinol + NAD+ + 4 H+ (R11945, EC 7.1.1.2). Catalysed by NADH-quinone oxidoreductase subunit A: TBHG_03076; NADH-quinone oxidoreductase subunit B: TBHG_03077; NADH-quinone oxidoreductase subunit C: TBHG_03078; NADH-quinone oxidoreductase subunit D: TBHG_03079; NADH-quinone oxidoreductase subunit E: TBHG_03080; NADH-quinone oxidoreductase subunit F: TBHG_03081; NADH-quinone oxidoreductase subunit G: TBHG_03082; NADH-quinone oxidoreductase subunit H: TBHG_03083; NADH-quinone oxidoreductase subunit I: TBHG_03084; NADH-quinone oxidoreductase subunit J: TBHG_03085; NADH-quinone oxidoreductase subunit K: TBHG_03086; NADH-quinone oxidoreductase subunit L: TBHG_03087; NADH-quinone oxidoreductase subunit M: TBHG_03088; NADH-quinone oxidoreductase subunit N: TBHG_03089.

Other genes on the map
  TBHG_00385: NADH dehydrogenase NdhA [K03885; EC 1.6.5.9]
  TBHG_01769: NADH dehydrogenase-like protein [K03885; EC 1.6.5.9]
  TBHG_01809: NADH dehydrogenase Ndh [K03885; EC 1.6.5.9]
  TBHG_02147: Rieske iron-sulfur protein QcrA [K03890; EC 7.1.1.8]
  TBHG_02148: ubiquinol-cytochrome C reductase QcrB [K03891; EC 7.1.1.8]
  TBHG_02146: ubiquinol-cytochrome C reductase QcrC [K03889; EC 7.1.1.8]
  TBHG_01429: cytochrome C oxidase assembly factor CtaB [K02257; EC 2.5.1.141]
  TBHG_02151: integral membrane protein [K27109; EC 7.1.1.9]
  TBHG_02145: cytochrome C oxidase subunit III CtaE [K02276; EC 7.1.1.9]
  TBHG_02972: cytochrome C oxidase polypeptide I CtaD [K02274; EC 7.1.1.9]
  TBHG_02152: transmembrane cytochrome C oxidase subunit II CtaC [K02275; EC 7.1.1.9]
  TBHG_01434: cytochrome C oxidase subunit XV assembly protein [K02259; EC 1.17.99.9]
  TBHG_01584: integral membrane cytochrome D ubiquinol oxidase CydA [K00425; EC 7.1.1.7]
  TBHG_01583: integral membrane cytochrome D ubiquinol oxidase CydB [K00426; EC 7.1.1.7]
  TBHG_01293: ATP synthase alpha chain AtpA [K02111; EC 7.1.2.2, 7.2.2.1]
  TBHG_01295: ATP synthase beta chain AtpD [K02112; EC 7.1.2.2, 7.2.2.1]
  TBHG_01294: ATP synthase gamma chain AtpG [K02115]
  TBHG_01292: ATP synthase delta chain AtpH [K02109, K02113]
  TBHG_01296: ATP synthase epsilon chain AtpC [K02114]
  TBHG_01289: ATP synthase A chain AtpB [K02108]
  TBHG_01291: ATP synthase B chain AtpF [K02109]
  TBHG_01290: ATP synthase C chain AtpE [K02110]
  TBHG_03566: inorganic pyrophosphatase Ppa [K01507; EC 3.6.1.1]
  TBHG_02914: polyphosphate kinase PPK [K00937; EC 2.7.4.1]
  TBHG_03168: polyphosphate kinase Ppk2 [K22468; EC 2.7.4.34]

Name of this pathway: Oxidative phosphorylation - Mycobacterium tuberculosis Haarlem
KEGG pathway mtul00190
Class: Metabolism > Energy metabolism

Modules complete in this genome
  Fumarate reductase, prokaryotes (M00150)
  NADH:quinone oxidoreductase, prokaryotes (M00144)
  Succinate dehydrogenase, prokaryotes (M00149)
  Cytochrome bc1 complex respiratory unit (M00151)
  Cytochrome c oxidase, prokaryotes (M00155)
  F-type ATPase, prokaryotes and chloroplasts (M00157)
